# Cardiolipin Biosynthesis CL(18:0/18:1(9Z)/22:5(4Z,7Z,10Z,13Z,16Z)/18:1(9Z)) (SMP0093662, PW094683)

Organism: Rattus norvegicus
Category: Metabolic

## Summary
Cardiolipin (CL) is an important component of the inner mitochondrial membrane where it constitutes about 20% of the total lipid composition. It is essential for the optimal function of numerous enzymes that are involved in mitochondrial energy metabolism (Wikipedia). Cardiolipin biosynthesis occurs mainly in the mitochondria, but there also exists an alternative synthesis route for CDP-diacylglycerol that takes place in the endoplasmic reticulum. This second route may supplement this pathway. All membrane-localized enzymes are coloured dark green in the image. First, dihydroxyacetone phosphate (or glycerone phosphate) from glycolysis is used by the cytosolic enzyme glycerol-3-phosphate dehydrogenase [NAD(+)] to synthesize sn-glycerol 3-phosphate. Second, the mitochondrial outer membrane enzyme glycerol-3-phosphate acyltransferase esterifies an acyl-group to the sn-1 position of sn-glycerol 3-phosphate to form 1-acyl-sn-glycerol 3-phosphate (lysophosphatidic acid or LPA). Third, the enzyme 1-acyl-sn-glycerol-3-phosphate acyltransferase converts LPA into phosphatidic acid (PA or 1,2-diacyl-sn-glycerol 3-phosphate) by esterifying an acyl-group to the sn-2 position of the glycerol backbone. PA is then transferred to the inner mitochondrial membrane to continue cardiolipin synthesis. Fourth, magnesium-dependent phosphatidate cytidylyltransferase catalyzes the conversion of PA into CDP-diacylglycerol. Fifth, CDP-diacylglycerol--glycerol-3-phosphate 3-phosphatidyltransferase synthesizes phosphatidylglycerophosphate (PGP). Sixth, phosphatidylglycerophosphatase and protein-tyrosine phosphatase dephosphorylates PGP to form phosphatidylglycerol (PG). Last, cardiolipin synthase catalyzes the synthesis of cardiolipin by transferring a phosphatidyl group from a second CDP-diacylglycerol to PG. It requires a divalent metal cation cofactor.

## Reactions
1. NADH + Dihydroxyacetone phosphate + Hydrogen Ion => NAD + Glycerol 3-phosphate; catalyst: Glycerol-3-phosphate dehydrogenase [NAD(+)], cytoplasmic (Gpd1l)
2. Stearoyl-CoA + Glycerol 3-phosphate => Coenzyme A + LPA(18:0/0:0); catalyst: Glycerol-3-phosphate acyltransferase 2, mitochondrial (Gpat2)
3. LPA(18:0/0:0) + Oleoyl-CoA => Coenzyme A + PA(18:0/18:1(9Z)); catalyst: 1-acylglycerol-3-phosphate O-acyltransferase 1
4. Transport: PA(18:0/18:1(9Z)) [Mitochondrial Outer Membrane] => PA(18:0/18:1(9Z)) [Mitochondrial Inner Membrane]
5. Cytidine triphosphate + PA(18:0/18:1(9Z)) => CDP-DG(18:0/18:1(9Z)) + Pyrophosphate; catalyst: Phosphatidate cytidylyltransferase (Cds2); EC 2.7.7.41
6. CDP-DG(18:0/18:1(9Z)) + Glycerol 3-phosphate => Cytidine monophosphate + PGP(18:0/18:1(9Z)); catalyst: CDP-diacylglycerol--glycerol-3-phosphate 3-phosphatidyltransferase (Pgs1); EC 2.7.8.5
7. Water + PGP(18:0/18:1(9Z)) => PG(18:0/18:1(9Z)) + Phosphate; catalyst: Phosphatidylglycerophosphatase and protein-tyrosine phosphatase 1 (Ptpmt1)
8. PG(18:0/18:1(9Z)) + CDP-DG(22:5(4Z,7Z,10Z,13Z,16Z)/18:1(9Z)) => Cytidine monophosphate + CL(18:0/18:1(9Z)/22:5(4Z,7Z,10Z,13Z,16Z)/18:1(9Z)); catalyst: Cardiolipin synthase (CMP-forming) (Crls1)

## Linked pathways
Glycolysis via Dihydroxyacetone phosphate

## Proteins
Phosphatidate cytidylyltransferase (Cds2, G3V8W2); Phosphatidylglycerophosphatase and protein-tyrosine phosphatase 1 (Ptpmt1, G3V7B6); CDP-diacylglycerol--glycerol-3-phosphate 3-phosphatidyltransferase (Pgs1, D4A5W8); Cardiolipin synthase (CMP-forming) (Crls1, Q5U2V5); Glycerol-3-phosphate dehydrogenase [NAD(+)] (Gpd1l, D3ZAP9); Glycerol-3-phosphate acyltransferase 2, mitochondrial (Gpat2, D3ZI76); 1-acylglycerol-3-phosphate O-acyltransferase 1

## Metabolites
CDP-DG(18:0/18:1(9Z)); CDP-DG(22:5(4Z,7Z,10Z,13Z,16Z)/18:1(9Z)); CL(18:0/18:1(9Z)/22:5(4Z,7Z,10Z,13Z,16Z)/18:1(9Z)); Coenzyme A; Cytidine monophosphate; Cytidine triphosphate; Dihydroxyacetone phosphate; Glycerol 3-phosphate; Hydrogen Ion; LPA(18:0/0:0); NAD; NADH; Oleoyl-CoA; PA(18:0/18:1(9Z)); PG(18:0/18:1(9Z)); PGP(18:0/18:1(9Z)); Phosphate; Pyrophosphate; Stearoyl-CoA; Water